Methylglyoxal Metabolism in an organism or community that the file does not name
Subsystem of AA7 (Toepfer-Lab/C7-maize-syncom), a genome-scale metabolic model of an organism or community that the file does not name. It holds 6 reactions and 13 genes.
The model file names no subsystems; reactions are grouped by the subsystem or pathway that their identifiers have in BiGG, VMH, KEGG or MetaCyc, so a group may be only a fragment of its pathway.

reaction | equation | compartment | EC | gene rule | PMID
Aminoacetone:oxygen oxidoreductase(deaminating)(flavin-containing) | Aminoacetone + H2O + O2 => Hydrogen peroxide + Methylglyoxal + Ammonium | cytosol | 1.4.3.21, 1.4.3.4, 1.4.3.6 | WP_079228552.1 | -
Aldose reductase (methylglyoxal) | H+ + Methylglyoxal + NADPH => Acetol cytosol + NADP+ | cytosol | 1.1.1.- | WP_079226628.1 or WP_079226819.1 or WP_079226877.1 or WP_079226932.1 or WP_079227397.1 or WP_079227620.1 or WP_079227899.1 or WP_079228237.1 or WP_079228441.1 | -
Lactoylglutathione lyase | Reduced glutathione + Methylglyoxal => (R)-S-Lactoylglutathione | cytosol | 4.4.1.5 | WP_027918527.1 | -
Hydroxyacylglutathione hydrolase | H2O + (R)-S-Lactoylglutathione => Reduced glutathione + H+ + D-Lactate | cytosol | 3.1.2.6 | WP_079228973.1 or WP_079230258.1 | -
Lacaldehyde reductase (R-propane-1,2-diol forming) | H+ + D-Lactaldehyde + NADH <=> (R)-Propane-1,2-diol + NAD+ | cytosol | 1.1.1.77 | - | -
Methylglyoxal synthase | Dihydroxyacetone phosphate => Methylglyoxal + Phosphate | cytosol | 4.2.3.3 | none (spontaneous) | -

Genes: WP_079228552.1, WP_079226628.1, WP_079226819.1, WP_079226877.1, WP_079226932.1, WP_079227397.1, WP_079227620.1, WP_079227899.1, WP_079228237.1, WP_079228441.1, WP_079228973.1, WP_079230258.1, WP_027918527.1